Published model iVS941_fixed: Tryptophan metabolism
Organism: an organism that the file does not name
1 reaction.
The model file names no subsystems; reactions are grouped by the subsystem or pathway that their identifiers have in BiGG, VMH, KEGG or MetaCyc, so a group may be only a fragment of its pathway.

- 2-Oxoglutarate + trp-L <-> glu-L + Indolepyruvate C11H8NO3 in the cytoplasm. tryptophan transaminase (EC 2.6.1.27), no gene assigned.